EMBL GEMs Bradyrhizobium japonicum USDA 6: Glyoxylate and dicarboxylate metabolism
Organism: Bradyrhizobium japonicum USDA 6
4 reactions and 8 genes.
The model file names no subsystems; reactions are grouped by the subsystem or pathway that their identifiers have in BiGG, VMH, KEGG or MetaCyc, so a group may be only a fragment of its pathway.

1. Glycolate oxidase (GLYCTO1), EC 1.1.3.15
   Glycolate + O2 => Glyoxylate + Hydrogen peroxide  (cytosol)
   Genes: WP_014491901.1 and WP_014491906.1 and WP_028169926.1

2. Glyoxylate oxidase (GLXO1)
   Glyoxylate + H2O + NAD+ => 2 H+ + NADH + Oxalate  (cytosol)
   Genes: QIH94_RS04875 [WP_014491846_1] or WP_014495010.1 or WP_014495959.1

3. Serine-glyoxilate aminotransferase (SPT_syn), EC 2.6.1.45
   Glyoxylate + L-Serine <=> Glycine + Hydroxypyruvate  (cytosol)
   Genes: WP_014494055.1

4. Glycine oxidase (GLYO1), EC 1.4.3.19, 1.4.3.3
   Glycine + H2O + O2 => Glyoxylate + Hydrogen peroxide + Ammonium  (cytosol)
   Genes: WP_043900173.1

Genes: QIH94_RS04875, WP_014495010.1, WP_014495959.1, WP_014491901.1, WP_014491906.1, WP_028169926.1, WP_043900173.1, WP_014494055.1